2702.491 (emmamglass/bacterialvaginosis_interactions): Pentose phosphate pathway
Organism: Gardnerella vaginalis
13 reactions and 18 genes.
The model file names no subsystems; reactions are grouped by the subsystem or pathway that their identifiers have in BiGG, VMH, KEGG or MetaCyc, so a group may be only a fragment of its pathway.
The model names genes by KEGG entries, such as scou:SCORR_v1c07590. These are probably homologs, not this organism's own genes.

- Ribose 1-phosphate <-> alpha-D-Ribose 5-phosphate in the cytosol. Phosphoglucomutase (EC 5.4.2.2, 5.4.2.7), encoded by scou:SCORR_v1c07590 or gva:HMPREF0424_0298.
- D-Xylulose5-phosphate + alpha-D-Ribose 5-phosphate <-> Glyceraldehyde3-phosphate + Sedoheptulose7-phosphate in the cytosol. Transketolase (EC 2.2.1.1), encoded by apv:Apar_0129.
- Sedoheptulose7-phosphate + Glyceraldehyde3-phosphate <-> D-fructose-6-phosphate + D-Erythrose4-phosphate in the cytosol. Transaldolase (EC 2.2.1.2), encoded by gvg:HMPREF0421_20790.
- D-Xylulose5-phosphate + D-Erythrose4-phosphate <-> Glyceraldehyde3-phosphate + 6-O-phosphonato-beta-D-fructofuranose in the cytosol. D-Fructose 6-phosphate:D-glyceraldehyde-3-phosphate glycolaldehyde transferase (EC 2.2.1.1), encoded by apv:Apar_0129.
- ATP + D-Ribose <-> ribose-5-phosphate + ADP + H+ in the cytosol. Ribokinase (EC 2.7.1.15), encoded by phau:PH4a_17015 or gvg:HMPREF0421_20202 or mbj:KQ51_01759 or gva:HMPREF0424_1334 or svi:Svir_18020.
- ribose-5-phosphate <-> D-Ribulose5-phosphate in the cytosol. 5-phosphoribose isomerase (EC 5.3.1.6), encoded by gva:HMPREF0424_0296.
- D-Ribulose5-phosphate <-> D-Xylulose5-phosphate in the cytosol. Erythrose-4-Phosphate Epimerase (EC 5.1.3.1), encoded by gva:HMPREF0424_0803.
- Phosphate + D-Xylulose5-phosphate -> H2O + Glyceraldehyde3-phosphate + Acetylphosphate in the cytosol. D-Xylulose 5-Phosphate D-Glyceraldehyde-3-Phosphate-Lyase (Adding Phosphate; Acetyl-Phosphate-Forming) (EC 4.1.2.22, 4.1.2.9), encoded by gva:HMPREF0424_0625.
- 6-Phospho-D-gluconate + NADP <-> NADPH + CO2 + D-Ribulose5-phosphate in the cytosol. Phosphogluconate Dehydrogenase (Decarboxylating) (EC 1.1.1.351, 1.1.1.44), encoded by snu:SPNA45_01674 or gva:HMPREF0424_0180.
- ATP + ribose-5-phosphate <-> AMP + H+ + PRPP in the cytosol. 5-phosphoribose pyrophosphorylase (EC 2.7.6.1), encoded by gva:HMPREF0424_1015 or gva:HMPREF0424_1175.
- deoxyribose-5-phosphate + ADP + H+ <-> Thyminose + ATP in the cytosol. Deoxyribokinase (EC 2.7.1.15), encoded by phau:PH4a_17015 or gvg:HMPREF0421_20202 or mbj:KQ51_01759 or gva:HMPREF0424_1334 or svi:Svir_18020.
- NADP + beta-D-Glucose 6-phosphate <-> 6-phospho-D-glucono-1-5-lactone + NADPH + H+ in the cytosol. 6-phosphoglucose dehydrogenase (EC 1.1.1.49), encoded by gva:HMPREF0424_0185.
- H2O + 6-phospho-D-glucono-1-5-lactone <-> H+ + 6-Phospho-D-gluconate in the cytosol. 6-Phosphogluconolactonase (EC 3.1.1.31), encoded by gva:HMPREF0424_0183.

Genes: scou:SCORR_v1c07590, gva:HMPREF0424_0298, phau:PH4a_17015, gvg:HMPREF0421_20202, mbj:KQ51_01759, gva:HMPREF0424_1334, svi:Svir_18020, gva:HMPREF0424_0185, gva:HMPREF0424_0803, snu:SPNA45_01674, gva:HMPREF0424_0180, gva:HMPREF0424_0296, gva:HMPREF0424_0625, gva:HMPREF0424_1015, gva:HMPREF0424_1175, gvg:HMPREF0421_20790, gva:HMPREF0424_0183, apv:Apar_0129